pl2_transposed_filled_constrained (YahyaFarooqi/AntiGEM): Amino acids and related molecules
Organism: Bacillus subtilis subsp. subtilis str. 168
9 reactions and 10 genes.
The model file names no subsystems; reactions are grouped by the subsystem or pathway that their identifiers have in BiGG, VMH, KEGG or MetaCyc, so a group may be only a fragment of its pathway.

- Acetyl-CoA + H2O + 2,3,4,5-Tetrahydrodipicolinate -> N Acetyl L 2 amino 6 oxopimelate + CoA in the cytosol. Tetrahydrodipicolinate acetyltransferase (EC 2.3.1.-, 2.3.1.89), encoded by dapH [BSU14180]. Rhea 13086, 13085; KEGG R04364; MetaNetX MNXR95864.
- N Acetyl L 2 amino 6 oxopimelate + L-Glutamate -> N6 Acetyl LL 2 6 diaminopimelate + 2-Oxoglutarate in the cytosol. Acetyl L L diaminopimelate aminotransferase, encoded by dapX [BSU14000]. MetaNetX MNXR95903.
- N6 Acetyl LL 2 6 diaminopimelate + H2O <-> LL-2,6-Diaminoheptanedioate + Acetate in the cytosol. N6 acetyl LL 2 6 diaminoheptanedioate amidohydrolase, encoded by dapI [BSU14190]. MetaNetX MNXR95477.
- L-Glutamate + 3-(Imidazol-4-yl)-2-oxopropyl phosphate <-> 2-Oxoglutarate + H+ + L-Histidinol phosphate in the cytosol. Histidinol phosphate transaminase (EC 2.6.1.9), encoded by hisH [BSU34890] or hisC [BSU22620]. Rhea 23747, 23745; KEGG R03243; MetaNetX MNXR95852.
- L-Glutamine + 5-[(5-phospho-1-deoxyribulos-1-ylamino)methylideneamino]-1-(5-phosphoribosyl)imidazole-4-carboxamide -> 5-Amino-1-(5-Phospho-D-ribosyl)imidazole-4-carboxamide + D-erythro-1-(Imidazol-4-yl)glycerol 3-phosphate + L-Glutamate + 2 H+ in the cytosol. Imidazole glycerol 3 phosphate synthase (EC 4.1.3.-, 2.4.2.-), encoded by hisF [BSU34870]. Rhea 24796, 24794; KEGG R04558; MetaNetX MNXR100811.
- D-erythro-1-(Imidazol-4-yl)glycerol 3-phosphate + H+ -> H2O + 3-(Imidazol-4-yl)-2-oxopropyl phosphate in the cytosol. Imidazoleglycerol phosphate dehydratase (EC 4.2.1.19), encoded by hisB [BSU34900]. Rhea 11041, 11043; KEGG R03457; MetaNetX MNXR100813.
- N2-Acetyl-L-ornithine + L-Glutamate <-> N-Acetyl-L-glutamate + L Ornithine in the cytosol. Ornithine transacetylase (EC 2.3.1.35), encoded by argJ [BSU11200]. Rhea 15349, 15350; KEGG R02282; MetaNetX MNXR102221.
- Carbamoyl phosphate + L Ornithine <-> L-Citrulline + H+ + Phosphate in the cytosol. Ornithine carbamoyltransferase (EC 2.1.3.3), encoded by argF [BSU11250]. Rhea 19514, 19516; KEGG R01398; MetaNetX MNXR102137.
- H2O + H+ + 1-(5-Phosphoribosyl)-AMP -> 1-(5-Phosphoribosyl)-5-[(5-phosphoribosylamino)methylideneamino]imidazole-4-carboxamide in the cytosol. Phosphoribosyl AMP cyclohydrolase (EC 3.5.4.19), encoded by hisIE [BSU34860]. Rhea 20049, 20050; KEGG R04037; MetaNetX MNXR103154.